A KEGG organism pathway
Organism: Staphylococcus aureus RF122 (Prokaryotes > Bacteria > Bacilli > Staphylococcus)
The steps and any description are KEGG's general ones. This genome's genes are matched to them by orthology.

Reaction sequence 1
1) L-Valine <=> 3-Methyl-2-oxobutanoic acid. L-Valine + 2-Oxoglutarate <=> 3-Methyl-2-oxobutanoic acid + L-Glutamate (R01214, EC 2.6.1.42). Catalysed by branched-chain amino acid aminotransferase: SAB0505.
2) 3-Methyl-2-oxobutanoic acid => 2-Dehydropantoate. 5,10-Methylenetetrahydrofolate + 3-Methyl-2-oxobutanoic acid + H2O <=> Tetrahydrofolate + 2-Dehydropantoate (R01226, EC 2.1.2.11). Catalysed by 3-methyl-2-oxobutanoate hydroxymethyltransferase: panB (SAB2472c).
3) 2-Dehydropantoate <=> (R)-Pantoate. (R)-Pantoate + NADP+ <=> 2-Dehydropantoate + NADPH + H+ (R02472, EC 1.1.1.169). Catalysed by 2-dehydropantoate 2-reductase: SAB2473, SAB2325c.
4) New starting compound: L-Aspartate => beta-Alanine. L-Aspartate <=> beta-Alanine + CO2 (R00489, EC 4.1.1.11). Catalysed by aspartate 1-decarboxylase: panD (SAB2470c).
5) (R)-Pantoate + beta-Alanine => Pantothenate. ATP + (R)-Pantoate + beta-Alanine <=> AMP + Diphosphate + Pantothenate (R02473, EC 6.3.2.1). Catalysed by pantoate--beta-alanine ligase: panC (SAB2471c).

Reaction sequence 2
1) Pantothenate => D-4'-Phosphopantothenate. ATP + Pantothenate <=> ADP + D-4'-Phosphopantothenate (R03018, EC 2.7.1.33). Catalysed by type II pantothenate kinase: SAB2014.
2) D-4'-Phosphopantothenate => (R)-4'-Phosphopantothenoyl-L-cysteine. CTP + D-4'-Phosphopantothenate + L-Cysteine <=> CMP + Diphosphate + (R)-4'-Phosphopantothenoyl-L-cysteine (R04231, EC 6.3.2.5). Catalysed by phosphopantothenoylcysteine decarboxylase / phosphopantothenate---cysteine ligase: SAB1075.
3) (R)-4'-Phosphopantothenoyl-L-cysteine => Pantetheine 4'-phosphate. (R)-4'-Phosphopantothenoyl-L-cysteine <=> Pantetheine 4'-phosphate + CO2 (R03269, EC 4.1.1.36). Catalysed by phosphopantothenoylcysteine decarboxylase / phosphopantothenate---cysteine ligase: SAB1075.
4) Pantetheine 4'-phosphate <=> Dephospho-CoA. ATP + Pantetheine 4'-phosphate <=> Diphosphate + Dephospho-CoA (R03035, EC 2.7.7.3). Catalysed by pantetheine-phosphate adenylyltransferase: coaD (SAB0989).
5) Dephospho-CoA => CoA. ATP + Dephospho-CoA <=> ADP + CoA (R00130, EC 2.7.1.24). Catalysed by dephospho-CoA kinase: coaE (SAB1547c).

Further reactions
* 3-Aminopropanal => beta-Alanine. 3-Aminopropanal + NAD+ + H2O <=> beta-Alanine + NADH + H+ (R00904, EC 1.2.1.3). Catalysed by aldehyde dehydrogenase (NAD+): aldA (SAB0108), SAB2006c.
* CoA + Apo-[acyl-carrier protein] => Acyl-carrier protein + Adenosine 3',5'-bisphosphate. CoA + Apo-[acyl-carrier protein] <=> Adenosine 3',5'-bisphosphate + Acyl-carrier protein (R01625, EC 2.7.8.7). Catalysed by holo-[acyl-carrier protein] synthase: acpS (SAB1956c).
* Pyruvate => (S)-2-Acetolactate. (S)-2-Acetolactate + CO2 <=> 2 Pyruvate (R00226, EC 2.2.1.6). Catalysed by acetolactate synthase I/II/III large subunit: ilvB (SAB1939), SAB2087c; acetolactate synthase I/III small subunit: ilvH (SAB1940).
* (S)-2-Acetolactate => (R)-2,3-Dihydroxy-3-methylbutanoate. (R)-2,3-Dihydroxy-3-methylbutanoate + NADP+ <=> (S)-2-Acetolactate + NADPH + H+ (R04439, EC 1.1.1.86). Catalysed by ketol-acid reductoisomerase: ilvC (SAB1941).
* (R)-2,3-Dihydroxy-3-methylbutanoate => 3-Methyl-2-oxobutanoic acid. (R)-2,3-Dihydroxy-3-methylbutanoate <=> 3-Methyl-2-oxobutanoic acid + H2O (R04441, EC 4.2.1.9). Catalysed by dihydroxy-acid dehydratase: SAB1938.
* Pantetheine => Pantetheine 4'-phosphate. ATP + Pantetheine <=> ADP + Pantetheine 4'-phosphate (R02971, EC 2.7.1.33). Catalysed by type II pantothenate kinase: SAB2014.
* N-((R)-Pantothenoyl)-L-cysteine => (R)-4'-Phosphopantothenoyl-L-cysteine. ATP + N-((R)-Pantothenoyl)-L-cysteine <=> ADP + (R)-4'-Phosphopantothenoyl-L-cysteine (R04391, EC 2.7.1.33). Catalysed by type II pantothenate kinase: SAB2014.

The pathway described above: Pantothenate and CoA biosynthesis - Staphylococcus aureus RF122
KEGG pathway sab00770
Class: Metabolism > Metabolism of cofactors and vitamins

Modules complete in this genome
* Valine/isoleucine biosynthesis, pyruvate => valine / 2-oxobutanoate => isoleucine (M00019)
* Pantothenate biosynthesis, valine/L-aspartate => pantothenate (M00119)
* Coenzyme A biosynthesis, pantothenate => CoA (M00120)
